EMBL GEMs Pseudoglutamicibacter albus DNF00011: Redox Metabolism
Organism: Pseudoglutamicibacter albus DNF00011
5 reactions and 5 genes.
The model file names no subsystems; reactions are grouped by the subsystem or pathway that their identifiers have in BiGG, VMH, KEGG or MetaCyc, so a group may be only a fragment of its pathway.

1. Aldehyde dehydrogenase  formaldehyde  NAD, EC 1.2.1.46
   Formaldehyde + H2O + NAD+ => Formate + 2 H+ + NADH  (cytosol)
   Genes: WP_035756445.1 or WP_035757500.1 or WP_084590325.1

2. BMNMSHS
   Mycothiol (reduced) + Bimane => 2 H+ + Bimane conjugated mycothiol (mtb)  (cytosol)

3. Cys-1D-myo-inositol 2-deoxy-D-glucopyranoside synthase
   ATP + L-Cysteine + 1D-myo-inositol 2-deoxy-D-glucopyranoside => AMP + 2 H+ + Diphosphate + Cys-1D-myo-inositol 2-deoxy-D-glucopyranoside  (cytosol)
   Genes: WP_035755294.1

4. MYCTR
   NADP+ + 2 Mycothiol (reduced) <=> H+ + NADPH + Mycothiol (oxidized - dimer)  (cytosol)
   Genes: WP_035757562.1

5. MYCTR2
   Oxidized glutathione + 2 Mycothiol (reduced) <=> 2 Reduced glutathione + Mycothiol (oxidized - dimer)  (cytosol)
   Genes: WP_035757562.1